Cardiolipin Biosynthesis CL(18:1(11Z)/18:3(6Z,9Z,12Z)/18:3(6Z,9Z,12Z)/20:3(5Z,8Z,11Z)) (SMP0085135, PW086153)

Organism: Caenorhabditis elegans
Category: Metabolic

Reactions
1. NADH + Dihydroxyacetone phosphate + Hydrogen Ion => NAD + Glycerol 3-phosphate; catalysed by Glycerol-3-phosphate dehydrogenase [NAD(+)], cytoplasmic (gpdh-2)
2. Glycerol 3-phosphate + cis-Vaccenoyl-CoA => Coenzyme A + LPA(18:1(11Z)/0:0); catalysed by Probable glycerol-3-phosphate acyltransferase, mitochondrial (acl-6)
3. gamma-Linolenoyl-CoA + LPA(18:1(11Z)/0:0) => Coenzyme A + PA(18:1(11Z)/18:3(6Z,9Z,12Z)); catalysed by Putative 1-acyl-sn-glycerol-3-phosphate acyltransferase acl-1 (acl-1)
4. Transport: PA(18:1(11Z)/18:3(6Z,9Z,12Z)) [Mitochondrial Outer Membrane] => PA(18:1(11Z)/18:3(6Z,9Z,12Z)) [Mitochondrial Inner Membrane]
5. PA(18:1(11Z)/18:3(6Z,9Z,12Z)) + Cytidine triphosphate => Pyrophosphate + CDP-DG(18:1(11Z)/18:3(6Z,9Z,12Z)); catalysed by Phosphatidate cytidylyltransferase (cdgs-1); EC 2.7.7.41
6. CDP-DG(18:1(11Z)/18:3(6Z,9Z,12Z)) + Glycerol 3-phosphate => PGP(18:1(11Z)/18:3(6Z,9Z,12Z)) + Cytidine monophosphate; catalysed by CDP-diacylglycerol--glycerol-3-phosphate 3-phosphatidyltransferase (pgs-1); EC 2.7.8.5
7. PGP(18:1(11Z)/18:3(6Z,9Z,12Z)) + Water => PG(18:1(11Z)/18:3(6Z,9Z,12Z)) + Phosphate; catalysed by Uncharacterized protein (F13D11.3)
8. PG(18:1(11Z)/18:3(6Z,9Z,12Z)) + CDP-DG(18:3(6Z,9Z,12Z)/20:3(5Z,8Z,11Z)) => Cytidine monophosphate + CL(18:1(11Z)/18:3(6Z,9Z,12Z)/18:3(6Z,9Z,12Z)/20:3(5Z,8Z,11Z)); catalysed by Probable cardiolipin synthase (CMP-forming) (crls-1)

Linked pathways
Glycolysis via Dihydroxyacetone phosphate

Proteins
Probable glycerol-3-phosphate dehydrogenase 2 (gpdh-2, P34517); Probable cardiolipin synthase (CMP-forming) (crls-1, O01916); Uncharacterized protein (F13D11.3, Q19388); CDP-diacylglycerol--glycerol-3-phosphate 3-phosphatidyltransferase (pgs-1, Q9BL79); Phosphatidate cytidylyltransferase (cdgs-1, P53439); Putative 1-acyl-sn-glycerol-3-phosphate acyltransferase acl-1 (acl-1, Q93841); Probable glycerol-3-phosphate acyltransferase, mitochondrial (acl-6, Q22949)

Metabolites
CDP-DG(18:1(11Z)/18:3(6Z,9Z,12Z)); CDP-DG(18:3(6Z,9Z,12Z)/20:3(5Z,8Z,11Z)); CL(18:1(11Z)/18:3(6Z,9Z,12Z)/18:3(6Z,9Z,12Z)/20:3(5Z,8Z,11Z)); Coenzyme A; Cytidine monophosphate; Cytidine triphosphate; Dihydroxyacetone phosphate; Glycerol 3-phosphate; Hydrogen Ion; LPA(18:1(11Z)/0:0); NAD; NADH; PA(18:1(11Z)/18:3(6Z,9Z,12Z)); PG(18:1(11Z)/18:3(6Z,9Z,12Z)); PGP(18:1(11Z)/18:3(6Z,9Z,12Z)); Phosphate; Pyrophosphate; Water; cis-Vaccenoyl-CoA; gamma-Linolenoyl-CoA

Summary
Cardiolipin (CL) is an important component of the inner mitochondrial membrane where it constitutes about 20% of the total lipid composition. It is essential for the optimal function of numerous enzymes that are involved in mitochondrial energy metabolism (Wikipedia). Cardiolipin biosynthesis occurs mainly in the mitochondria, but there also exists an alternative synthesis route for CDP-diacylglycerol that takes place in the endoplasmic reticulum. This second route may supplement this pathway. All membrane-localized enzymes are coloured dark green in the image. First, dihydroxyacetone phosphate (or glycerone phosphate) from glycolysis is used by the cytosolic enzyme glycerol-3-phosphate dehydrogenase [NAD(+)] to synthesize sn-glycerol 3-phosphate. Second, the mitochondrial outer membrane enzyme glycerol-3-phosphate acyltransferase esterifies an acyl-group to the sn-1 position of sn-glycerol 3-phosphate to form 1-acyl-sn-glycerol 3-phosphate (lysophosphatidic acid or LPA). Third, the enzyme 1-acyl-sn-glycerol-3-phosphate acyltransferase converts LPA into phosphatidic acid (PA or 1,2-diacyl-sn-glycerol 3-phosphate) by esterifying an acyl-group to the sn-2 position of the glycerol backbone. PA is then transferred to the inner mitochondrial membrane to continue cardiolipin synthesis. Fourth, magnesium-dependent phosphatidate cytidylyltransferase catalyzes the conversion of PA into CDP-diacylglycerol. Fifth, CDP-diacylglycerol--glycerol-3-phosphate 3-phosphatidyltransferase synthesizes phosphatidylglycerophosphate (PGP). Sixth, phosphatidylglycerophosphatase and protein-tyrosine phosphatase dephosphorylates PGP to form phosphatidylglycerol (PG). Last, cardiolipin synthase catalyzes the synthesis of cardiolipin by transferring a phosphatidyl group from a second CDP-diacylglycerol to PG.